One subsystem of P3_A7 (Mvgnu/glyclact), a genome-scale metabolic model of an organism or community that the file does not name: 5 reactions and 2 genes.
The model file names no subsystems; reactions are grouped by the subsystem or pathway that their identifiers have in BiGG, VMH, KEGG or MetaCyc, so a group may be only a fragment of its pathway.

reaction | equation | compartment | EC | gene rule | PMID
CELBt2 | Cellobiose [extracellular space] + H+ [extracellular space] => Cellobiose [cytosol] + H+ [cytosol] | several | - | CINDAOLP_00997 | -
Chorismate transport inout via proton symport | Chorismate [extracellular space] + H+ [extracellular space] => Chorismate [cytosol] + H+ [cytosol] | several | - | - | -
GALt2_3 | Beta D-Galactose [extracellular space] + H+ [extracellular space] => Beta D-Galactose [cytosol] + H+ [cytosol] | several | - | CINDAOLP_00997 | -
GLCAt2 | Alpha D-glucose [extracellular space] + H+ [extracellular space] => Alpha D-glucose [cytosol] + H+ [cytosol] | several | - | CINDAOLP_00997 | -
D sorbitol transport in via proton symport | H+ [extracellular space] + D-Sorbitol [extracellular space] => H+ [cytosol] + D-Sorbitol [cytosol] | several | - | CINDAOLP_00475 or CINDAOLP_00997 | -

Subsystem: Secondary transporters